A KEGG organism pathway
Organism: Streptomyces sp. JH002 (Prokaryotes > Bacteria > Actinomycetota > Streptomyces)
Derived from the reference map by orthology, which does not show that the pathway is active here.

[Reaction sequence 1 (genes listed for only part of it)]
Step 1: Pyruvate => (R)-2-Methylmalate. Reaction R07399. No gene is listed for this step.
Step 2: (R)-2-Methylmalate <=> 2-Methylmaleate. (R)-2-Methylmalate <=> 2-Methylmaleate + H2O (R03896, EC 4.2.1.35). Catalysed by 3-isopropylmalate/(R)-2-methylmalate dehydratase large subunit: leuC (H7827_06155); 3-isopropylmalate/(R)-2-methylmalate dehydratase small subunit: leuD (H7827_06150).
Step 3: 2-Methylmaleate <=> D-erythro-3-Methylmalate. 2-Methylmaleate + H2O <=> D-erythro-3-Methylmalate (R03898, EC 4.2.1.35). Catalysed by 3-isopropylmalate/(R)-2-methylmalate dehydratase large subunit: leuC; 3-isopropylmalate/(R)-2-methylmalate dehydratase small subunit: leuD.
Step 4: D-erythro-3-Methylmalate <=> 2-Oxobutanoate. 2-Oxobutanoate + CO2 + NADH + H+ <=> D-erythro-3-Methylmalate + NAD+ (R00994, EC 1.1.1.85). Catalysed by 3-isopropylmalate dehydrogenase: H7827_06285.

[Further reactions]
- Pyruvate => (S)-2-Acetolactate. (S)-2-Acetolactate + CO2 <=> 2 Pyruvate (R00226, EC 2.2.1.6). Catalysed by acetolactate synthase I/II/III large subunit: H7827_06345, H7827_12765; acetolactate synthase I/III small subunit: ilvN (H7827_06340).
- Itaconate <=> Itaconyl-CoA. ATP + Itaconate + CoA <=> ADP + Orthophosphate + Itaconyl-CoA (R02404, EC 6.2.1.5). Catalysed by succinyl-CoA synthetase alpha subunit: sucD (H7827_11110); succinyl-CoA synthetase beta subunit: sucC (H7827_11115).

Name of this pathway: C5-Branched dibasic acid metabolism - Streptomyces sp. JH002
KEGG pathway strj00660
Class: Metabolism > Carbohydrate metabolism
